Heme synthesis in Bacteroides caccae ATCC 43185
Subsystem of Bacteroides caccae ATCC 43185 (hariszaf/metabolic_toy_model), a genome-scale metabolic model of Bacteroides caccae ATCC 43185. It holds 6 reactions.

1. Ferrochelatase, Cytosol (FCLTc)
   Fe2+ + Protoporphyrin -> 2 proton + Protoheme  (cytoplasm)

2. glutamate-1-semialdehyde aminotransferase (G1SAT), EC 5.4.3.8
   L-Glutamate 1-semialdehyde <-> 5-Amino-4-oxopentanoate  (cytoplasm)

3. Porphobilinogen Synthase (PPBNGS), EC 4.2.1.24
   2 5-Amino-4-oxopentanoate -> 2 Water + proton + Porphobilinogen  (cytoplasm)

4. Hydroxymethylbilane Synthase (HMBS), EC 2.5.1.61, 4.3.1.8
   Water + 4 Porphobilinogen -> Hydroxymethylbilane + 4 Ammonium  (cytoplasm)

5. Uroporphyrinogen-Iii Synthase (UPP3S), EC 4.2.1.75
   Hydroxymethylbilane -> Water + Uroporphyrinogen III  (cytoplasm)

6. Uroporphyrinogen Decarboxylase (Uroporphyrinogen Iii) (UPPDC1), EC 4.1.1.37
   4 proton + Uroporphyrinogen III -> 4 carbon dioxide + Coproporphyrinogen III  (cytoplasm)